EMBL GEMs Streptococcus pneumoniae R6: genome-scale metabolic model of Streptococcus pneumoniae R6
Built automatically with CarveMe from the RefSeq genome (Machado et al. 2018, PMID 30192979).

The model has 1019 reactions, 773 metabolites and 475 genes. Metabolites by compartment: cytosol 588, extracellular space 124, periplasm 61.
The model file names no subsystems; reactions are grouped by the subsystem or pathway that their identifiers have in BiGG, VMH, KEGG or MetaCyc, so a group may be only a fragment of its pathway.

Subsystems (reactions, genes):
- Exchange and demand reactions: 126, 0
- Cell Envelope Biosynthesis: 100, 33
- Glycerophospholipid metabolism: 74, 8
- Transport: 73, 81
- Alternate Carbon Metabolism: 69, 57
- Cofactor and Prosthetic Group Biosynthesis: 68, 54
- Nucleotide Salvage Pathway: 67, 34
- Transport, Inner Membrane: 46, 31
- Transport, extracellular: 33, 12
- Transport, Outer Membrane Porin: 25, 2
- Purine and Pyrimidine Biosynthesis: 22, 24
- Methionine Metabolism: 20, 8
- Glycolysis / Gluconeogenesis: 19, 26
- Tyrosine, Tryptophan, and Phenylalanine Metabolism: 19, 19
- Arginine and proline metabolism: 17, 12
- Threonine and Lysine Metabolism: 14, 14
- Reactions with no subsystem: 13, 9
- Folate Metabolism: 11, 8
- Pentose phosphate pathway: 10, 11
- Pyruvate metabolism: 9, 10
- Valine, leucine, and isoleucine metabolism: 9, 6
- Membrane Metabolism: 9, 0
- Carbohydrates and related molecules: 8, 5
- Membrane Lipid Metabolism: 7, 8
- Cysteine Metabolism: 7, 6
- Alanine and Aspartate Metabolism: 7, 7
- Inorganic Ion Transport and Metabolism: 7, 5
- Glycine and Serine Metabolism: 7, 6
- Galactose metabolism: 6, 6
- Amino acids and related molecules: 6, 5
- Sterol Biosynthesis: 6, 3
- Nucleotides and nucleic acids: 6, 2
- Transport, Outer Membrane: 5, 2
- Methylglyoxal Metabolism: 4, 3
- Aromatic Compound degradation: 4, 1
- Oxidative Phosphorylation: 4, 4
- Pyrimidine metabolism: 4, 4
- Fatty Acid Metabolism: 4, 0
- Nucleotide Metabolism: 3, 3
- TCA cycle: 3, 2
- Citric Acid Cycle: 3, 1
- Butanoate metabolism: 3, 1
- Amino Acid Metabolism: 3, 4
- Anaplerotic Reactions: 3, 3
- Glycerolipid metabolism: 2, 2
- ATP-driven transport: 2, 8
- Folate biosynthesis: 2, 2
- Riboflavin metabolism: 2, 2
- Polyprenyl Metabolism: 2, 1
- Fatty acid activation: 2, 1
- Fructose and mannose metabolism: 2, 2
- Glutamate metabolism: 2, 2
- Central Metabolism: 2, 1
- Vitamins and Cofactor Biosynthesis: 2, 2
- NAD Metabolism: 2, 3
- Biomass and maintenance functions: 2, 3
- Glycine, serine, alanine, and threonine metabolism: 2, 1
- Carbohydrate Metabolism: 1, 1
- Alternate Carbon, Butanediol Metabolism: 1, 0
- Nucleotides: 1, 1
- Purine metabolism (De novo): 1, 2
- Phenylalanine, tyrosine and tryptophan biosynthesis: 1, 2
- Sulfur metabolism: 1, 0
- Alternate Carbon and Nitrogen source, Amines and Polyamines Metabolism: 1, 0
- Nitrogen metabolism: 1, 1
- Other Amino Acid Metabolism: 1, 1
- Secondary transporters: 1, 0
- Fatty Acid Degradation: 1, 1
- Fatty acid synthesis: 1, 0
- Glyoxylate Metabolism: 1, 1
- Glyoxylate and dicarboxylate metabolism: 1, 0
- Calvin cycle/Pentose phosphate pathway: 1, 0
- Glutathione metabolism: 1, 1
- Starch and sucrose metabolism: 1, 2
- Nicotinate and nicotinamide metabolism: 1, 1
- Purine metabolism: 1, 1
- Propanoate metabolism: 1, 0
- Histidine metabolism: 1, 1
- Starch metabolism: 1, 1
- Pyridoxine Metabolism: 1, 0
- Raffinose Metabolism: 1, 2
- Alternate Carbon source: 1, 1
- Oxidoreduction of electron transfer metabolites: 1, 1
- Phosphate and sulfur: 1, 1
- Lipopolysaccharide biosynthesis: 1, 1
- Thiamine metabolism: 1, 2
- Tryptophan metabolism: 1, 2

Biomass reaction Biomass reaction: 0.000215957 10-Formyltetrahydrofolate + 0.497466 L-Alanine + 0.000215957 S-Adenosyl-L-methionine + 0.286451 L-Arginine + 0.233442 L-Asparagine + 0.233442 L-Aspartate + 52.4155 ATP + 0.00504062 Calcium + 0.00504062 Chloride + 0.000557809 Coenzyme A + 9.68419e-05 Co2+ + 0.129292 CTP + 0.000686609 Cu2+ + 0.0886878 L-Cysteine + 0.0253397 DATP + 0.0261638 DCTP + 0.0261638 DGTP + 0.0253397 DTTP + 0.000215957 Flavin adenine dinucleotide oxidized + 0.00650293 Fe2+ + 0.00756142 Fe3+ + 0.254849 L-Glutamine + 0.254849 L-Glutamate + 0.59329 Glycine + 0.208303 GTP + 47.0666 H2O + 0.0917461 L-Histidine + 0.281354 L-Isoleucine + 0.189029 Potassium + 0.436303 L-Leucine + 0.332324 L-Lysine + 0.148832 L-Methionine + 0.00840103 Magnesium + 0.000215957 5,10-Methylenetetrahydrofolate + 0.000669178 Mn2+ + 9.68419e-05 Menaquinol 8 + 0.00177318 Nicotinamide adenine dinucleotide + 0.000432883 Nicotinamide adenine dinucleotide phosphate + 0.179414 L-Phenylalanine + 0.214074 L-Proline + 0.000215957 Pyridoxal 5'-phosphate + 0.000215957 Riboflavin + 0.208977 L-Serine + 0.004201 Sulfate + 0.000215957 5,6,7,8-Tetrahydrofolate + 0.000215957 Thiamine diphosphate + 0.245675 L-Threonine + 0.0550478 L-Tryptophan + 0.133541 L-Tyrosine + 0.0968419 Undecaprenyl-diphospho-N-acetylmuramoyl-(N-acetylglucosamine)-L-ala-D-glu-meso-2,6-diaminopimeloyl-D-ala-D-ala + 0.139553 UTP + 0.409798 L-Valine + 0.000330231 Zinc => 52.2462 ADP + 52.2462 H+ + 52.242 Phosphate + 0.749462 Diphosphate